Path2Models BMID000000142420: Phenylalanine, tyrosine and tryptophan biosynthesis
Organism: Synechococcus sp. PCC 7502
29 reactions and 19 genes.
The model assigns no subsystems; reactions are grouped by the KEGG pathway of their KEGG reaction, so a group may be only a fragment of its pathway. Arrows are two-way because the pipeline did not curate directions.

- H2O + D-glyceraldehyde 3-phosphate + L-tryptophan zwitterion <=> L-serine + (1S,2R)-1-C-(indol-3-yl)glycerol 3-phosphate(2-) in the intracellular. L-serine hydro-lyase [adding 1-C-(indol-3-yl)glycerol 3-phosphate; L-tryptophan and glyceraldehyde-3-phosphate-forming] (EC 4.2.1.20), encoded by Syn7502_01319 or Syn7502_01710.
- indole + D-glyceraldehyde 3-phosphate <=> (1S,2R)-1-C-(indol-3-yl)glycerol 3-phosphate(2-) in the intracellular. (1S,2R)-1-C-(indol-3-yl)glycerol 3-phosphate D-glyceraldehyde-3-phosphate-lyase (EC 4.1.2.8, 4.2.1.20), encoded by Syn7502_01710.
- H(+) + 1-(2-carboxylatophenylamino)-1-deoxy-D-ribulose 5-phosphate(3-) <=> CO(2) + H2O + (1S,2R)-1-C-(indol-3-yl)glycerol 3-phosphate(2-) in the intracellular. 1-(2-Carboxyphenylamino)-1-deoxy-D-ribulose-5-phosphate carboxy-lyase(cyclizing) (EC 4.1.1.48), encoded by Syn7502_02364.
- H(+) + prephenate <=> CO(2) + H2O + keto-phenylpyruvate in the intracellular. prephenate hydro-lyase (decarboxylating; phenylpyruvate-forming) (EC 1.3.1.12, 4.2.1.51, 4.2.1.91), encoded by Syn7502_01884.
- H(+) + L-arogenate(1-) <=> CO(2) + H2O + L-phenylalanine in the intracellular. L-arogenate hydro-lyase (decarboxylating; L-phenylalanine-forming) (EC 4.2.1.51, 4.2.1.91), encoded by Syn7502_01884.
- CO(2) + NADPH + L-tyrosine zwitterion <=> NADP(+) + L-arogenate(1-) in the intracellular. L-arogenate:NADP+ oxidoreductase (EC 1.3.1.43, 1.3.1.78, 1.3.1.79), encoded by Syn7502_00098.
- NADH(2-) + CO(2) + L-tyrosine zwitterion <=> L-arogenate(1-) + NAD(+) in the intracellular. L-arogenate:NAD+ oxidoreductase (EC 1.3.1.43, 1.3.1.79), encoded by Syn7502_00098.
- H2O + NAD(+) + L-phenylalanine <=> H(+) + NADH(2-) + NH4(+) + keto-phenylpyruvate in the intracellular. L-phenylalanine:NAD+ oxidoreductase (deaminating) (EC 1.4.1.20, 1.4.1.9), encoded by Syn7502_01352 or Syn7502_01551.
- H(+) + NADH(2-) + 3-Dehydroshikimate <=> shikimate + NAD(+) in the intracellular. shikimate:NAD+ 3-oxidoreductase (EC 1.1.1.-, 1.1.1.25, 1.1.1.282), encoded by Syn7502_00804.
- H(+) + 3-phosphoshikimate + ADP <=> ATP + shikimate in the intracellular. ATP:shikimate 3-phosphotransferase (EC 2.7.1.71), encoded by Syn7502_00037.
- H(+) + NADPH + 3-Dehydroshikimate <=> NADP(+) + shikimate in the intracellular. Shikimate:NADP+ 3-oxidoreductase (EC 1.1.1.25, 1.1.1.282), encoded by Syn7502_00804.
- 3-Dehydroshikimate + pyrroloquinoline quinol(3-) <=> pyrroloquinoline quinone + shikimate in the intracellular. Shikimate:pyrroloquinoline-quinone 3-oxidoreductase (EC 1.1.5.8, 1.1.99.25), encoded by Syn7502_00804.
- H(+) + anthranilate + H2O + pyruvate <=> NH4(+) + chorismate(2-) in the intracellular. chorismate pyruvate-lyase (amino-accepting; anthranilate-forming) (EC 4.1.3.27), encoded by Syn7502_00488 or Syn7502_02153.
- chorismate(2-) + phosphate <=> 5-O-(1-carboxylatovinyl)-3-phosphonatoshikimate in the intracellular. 5-O-(1-Carboxyvinyl)-3-phosphoshikimate phosphate-lyase (chorismate-forming) (EC 4.2.3.5), encoded by Syn7502_00999.
- 3-phosphoshikimate + phosphoenolpyruvate <=> 5-O-(1-carboxylatovinyl)-3-phosphonatoshikimate + phosphate in the intracellular. Phosphoenolpyruvate:3-phosphoshikimate 5-O-(1-carboxyvinyl)-transferase (EC 2.5.1.19), encoded by Syn7502_00386.
- H(+) + anthranilate + pyruvate + L-glutamate <=> chorismate(2-) + L-glutamine zwitterion in the intracellular. Chorismate pyruvate-lyase (amino-accepting) (EC 4.1.3.27), encoded by Syn7502_00488 or Syn7502_02153.
- chorismate(2-) <=> prephenate in the intracellular. Chorismate pyruvatemutase (EC 5.4.99.5), encoded by Syn7502_01342.
- H2O + dioxygen + L-phenylalanine <=> NH4(+) + keto-phenylpyruvate + hydrogen peroxide in the intracellular. L-Phenylalanine:oxygen oxidoreductase (deaminating) (EC 1.4.3.2), encoded by Syn7502_01352 or Syn7502_01551.
- H(+) + H2O + dioxygen + L-tyrosine zwitterion <=> H(+) + NH4(+) + 3-(4-hydroxyphenyl)pyruvate + hydrogen peroxide in the intracellular. L-Tyrosine:oxygen oxidoreductase (deaminating) (EC 1.4.3.2), encoded by Syn7502_01352 or Syn7502_01551.
- 2-oxoglutarate + L-tyrosine zwitterion <=> 3-(4-hydroxyphenyl)pyruvate + L-glutamate in the intracellular. L-tyrosine:2-oxoglutarate aminotransferase (EC 2.6.1.1, 2.6.1.5, 2.6.1.57, 2.6.1.9), encoded by Syn7502_01352 or Syn7502_01551.
- pyruvate + L-tyrosine zwitterion <=> 3-(4-hydroxyphenyl)pyruvate + L-alanine zwitterion in the intracellular. L-tyrosine:pyruvate aminotransferase (EC 2.6.1.58), encoded by Syn7502_01352 or Syn7502_01551.
- pyruvate + L-phenylalanine <=> keto-phenylpyruvate + L-alanine zwitterion in the intracellular. L-phenylalanine:pyruvate aminotransferase (EC 2.6.1.58), encoded by Syn7502_01352 or Syn7502_01551.
- 2-oxoglutarate + L-phenylalanine <=> keto-phenylpyruvate + L-glutamate in the intracellular. L-Phenylalanine:2-oxoglutarate aminotransferase (EC 2.6.1.1, 2.6.1.24, 2.6.1.42, 2.6.1.5, 2.6.1.57, 2.6.1.58, 2.6.1.60, 2.6.1.7, 2.6.1.9), encoded by Syn7502_01551 or Syn7502_01352.
- H2O + L-tryptophan zwitterion <=> indole + L-serine in the intracellular. L-serine hydro-lyase (adding indole; L-tryptophan-forming) (EC 4.2.1.122, 4.2.1.20), encoded by Syn7502_01319 or Syn7502_01710.
- H2O + D-erythrose 4-phosphate(2-) + phosphoenolpyruvate <=> 7-phospho-2-dehydro-3-deoxy-D-arabino-heptonate + phosphate in the intracellular. Phosphoenolpyruvate:D-erythrose-4-phosphate C-(1-carboxyvinyl)transferase (phosphate hydrolysing, 2-carboxy-2-oxoethyl-forming) (EC 2.5.1.54, 4.1.2.15), encoded by Syn7502_01139.
- (-)-3-dehydroquinate + phosphate <=> 7-phospho-2-dehydro-3-deoxy-D-arabino-heptonate in the intracellular. 2-Dehydro-3-deoxy-D-arabino-heptonate 7-phosphate phosphate-lyase (cyclyzing) (EC 4.2.3.4, 4.6.1.3), encoded by Syn7502_00426.
- anthranilate + 5-phosphoribosyl diphosphate <=> diphosphate(3-) + N-(5-phosphonato-beta-D-ribosyl)anthranilate in the intracellular. N-(5-Phospho-D-ribosyl)anthranilate:pyrophosphate phosphoribosyl-transferase (EC 2.4.2.18), encoded by Syn7502_02640.
- N-(5-phosphonato-beta-D-ribosyl)anthranilate <=> 1-(2-carboxylatophenylamino)-1-deoxy-D-ribulose 5-phosphate(3-) in the intracellular. N-(5-Phospho-beta-D-ribosyl)anthranilate ketol-isomerase (EC 5.3.1.24), encoded by Syn7502_02788.
- H2O + 3-Dehydroshikimate <=> (-)-3-dehydroquinate in the intracellular. 3-Dehydroquinate hydro-lyase (EC 4.2.1.10), encoded by Syn7502_02466.